A KEGG organism pathway
Organism: Bacillus velezensis SQR9 (Prokaryotes > Bacteria > Bacilli > Bacillus)
Genes are placed on KEGG's reference pathway by orthology. The organism may not use every step.

Reactions
  3-Hydroxy-3-(4-methylpent-3-en-1-yl)glutaryl-CoA => 7-Methyl-3-oxo-6-octenoyl-CoA. 3-Hydroxy-3-(4-methylpent-3-en-1-yl)glutaryl-CoA <=> 7-Methyl-3-oxo-6-octenoyl-CoA + Acetate (R08090, EC 4.1.3.4). Catalysed by hydroxymethylglutaryl-CoA lyase: yngG (V529_18050).
  7-Methyl-3-oxo-6-octenoyl-CoA => 5-Methylhex-4-enoyl-CoA. 7-Methyl-3-oxo-6-octenoyl-CoA + CoA <=> 5-Methylhex-4-enoyl-CoA + Acetyl-CoA (R08091, EC 2.3.1.16). Catalysed by acetyl-CoA acyltransferase: yusK (V529_32520).
  5-Methyl-3-oxo-4-hexenoyl-CoA => 3-Methylcrotonyl-CoA. 5-Methyl-3-oxo-4-hexenoyl-CoA + CoA <=> 3-Methylcrotonyl-CoA + Acetyl-CoA (R08095, EC 2.3.1.16). Catalysed by acetyl-CoA acyltransferase: yusK.

The pathway described above: Pinene, camphor and geraniol degradation - Bacillus velezensis SQR9
KEGG pathway bamy00907
Class: Metabolism > Metabolism of terpenoids and polyketides
